One subsystem of RECON1 (escher/escher.github.io), a genome-scale metabolic model of Homo sapiens: 24 reactions and 56 genes.
The model file names no subsystems; reactions are grouped by the subsystem or pathway that their identifiers have in BiGG, VMH, KEGG or MetaCyc, so a group may be only a fragment of its pathway.

reaction | equation | compartment | EC | gene rule | PMID
aldehyde dehydrogenase (acetylaldehyde, NAD), mitochondrial | Acetaldehyde + H2O + NAD+ → Acetate + NADH + 2 H+ | mitochondrion | 1.2.1.3, 1.2.1.5 | ALDH1B1 or ALDH2 | -
catalase A, peroxisomal (ethanol) | Hydrogen peroxide + Ethanol → 2 H2O + Acetaldehyde | peroxisome | 1.11.1.6 | CAT | -
enolase | D-Glycerate 2-phosphate ⇌ Phosphoenolpyruvate + H2O | cytosol | 4.2.1.11 | ENO3 or ENO3 or 26237.1 or ENO1 or ENO2 | -
pyruvate kinase | Phosphoenolpyruvate + h(c) + ADP → Pyruvate + ATP | cytosol | 2.7.1.40 | PKLR or PKLR or PKM or PKM or PKM or TMEM54 | -
L-lactate dehydrogenase | L-Lactate + NAD+ ⇌ Pyruvate + NADH + h(c) | cytosol | 1.1.1.27 | LDHA or LDHB or LDHC or LDHC or LDHAL6B or LDHAL6A or UEVLD or (LDHA and LDHB) | -
Diphosphoglyceromutase | 3-Phospho-D-glyceroyl phosphate ⇌ h(c) + 2,3-Disphospho-D-glycerate | cytosol | 5.4.2.4 | PGAM1 or PGAM2 or PGAM2 or BPGM or BPGM | -
Diphosphoglycerate phosphatase | H2O + 2,3-Disphospho-D-glycerate → Phosphate + 3-Phospho-D-glycerate | cytosol | - | PGAM1 or PGAM2 or PGAM2 or BPGM or BPGM | -
phosphoglycerate kinase | ATP + 3-Phospho-D-glycerate ⇌ 3-Phospho-D-glyceroyl phosphate + ADP | cytosol | 2.7.2.3 | PGK1 or PGK2 or MIA3 | -
acylphosphatase | H2O + 3-Phospho-D-glyceroyl phosphate → Phosphate + h(c) + 3-Phospho-D-glycerate | cytosol | 3.6.1.7 | ACYP2 or ACYP1 or ACYP1 or RWDD2A | -
phosphoglycerate mutase | D-Glycerate 2-phosphate ⇌ 3-Phospho-D-glycerate | cytosol | 5.4.2.1, 5.4.2.11, 5.4.2.12 | PGAM1 or PGAM2 or PGAM2 or BPGM or BPGM | -
ethanol monooxygenase | O2 + NADPH + h(c) + Ethanol → 2 H2O + NADP+ + Acetaldehyde | cytosol | - | CYP2E1 | -
glyceraldehyde-3-phosphate dehydrogenase | NAD+ + Glyceraldehyde 3-phosphate + Phosphate ⇌ NADH + h(c) + 3-Phospho-D-glyceroyl phosphate | cytosol | 1.2.1.12, 1.2.1.59 | GAPDH or GAPDHS | -
glycerol-3-phosphate dehydrogenase (FAD), mitochondrial | FAD [mitochondrion] + Glycerol 3-phosphate [cytosol] → Dihydroxyacetone phosphate [cytosol] + FADH2 [mitochondrion] | several | 1.1.99.5 | GPD2 | -
fructose-bisphosphate aldolase | D-Fructose 1,6-bisphosphate ⇌ Dihydroxyacetone phosphate + Glyceraldehyde 3-phosphate | cytosol | 4.1.2.13 | ALDOA or ALDOC or ALDOA or ALDOA or ALDOB | -
triose-phosphate isomerase | Dihydroxyacetone phosphate ⇌ Glyceraldehyde 3-phosphate | cytosol | 5.3.1.1 | TPI1 or TPI1P2 | -
hexokinase (D-glucose:ATP) | D-Glucose + ATP → D-Glucose 6-phosphate + ADP + h(c) | cytosol | 2.7.1.1, 2.7.1.2 | GCK or GCK or GCK or HK1 or HK1 or HK1 or HK1 or HK1 or HK2 or HK3 or HKDC1 | -
glucose-6-phosphate isomerase | D-Glucose 6-phosphate ⇌ D-Fructose 6-phosphate | cytosol | 5.3.1.9 | GPI | -
phosphofructokinase | ATP + D-Fructose 6-phosphate → h(c) + D-Fructose 1,6-bisphosphate + ADP | cytosol | 2.7.1.11 | PFKL or PFKM or PFKL or (PFKL and PFKM) or (PFKL and PFKM) or PFKP or (PFKL and PFKP) or (PFKL and PFKP) or (PFKM and PFKP) | -
fructose-bisphosphatase | H2O + D-Fructose 1,6-bisphosphate → Phosphate + D-Fructose 6-phosphate | cytosol | 3.1.3.11 | FBP1 or FBP2 | -
pyruvate dehydrogenase | Pyruvate + NAD+ + CoA → CO2 + Acetyl-CoA + NADH | mitochondrion | 1.2.1, 1.2.1.51, 1.2.4.1 | (DLAT and (DLD and PDHX) and (PDHA2 and PDHB)) or (DLAT and (DLD and PDHX) and (PDHA1 and PDHB)) | -
Phosphoenolpyruvate carboxykinase (GTP) | GTP + Oxaloacetate → Phosphoenolpyruvate + CO2 + GDP | cytosol | - | PCK1 | -
Phosphoenolpyruvate carboxykinase (GTP) | Oxaloacetate + GTP → GDP + Phosphoenolpyruvate + CO2 | mitochondrion | 4.1.1.32 | PCK2 | -
Carbamoyl phosphate phosphotransferase, endoplasmic reticulum | H+ + D-Glucose + Carbamoyl phosphate → CO2 + D-Glucose 6-phosphate + Ammonium | endoplasmic reticulum | - | G6PC1 or G6PC3 or G6PC2 | -
glucose-6-phosphate phosphatase, edoplasmic reticular | D-Glucose 6-phosphate + H2O → D-Glucose + Phosphate | endoplasmic reticulum | 3.1.3.58, 3.1.3.9 | G6PC2 or G6PC3 or G6PC1 | -

Genes: ACYP2, ACYP1, RWDD2A, ALDH1B1, ALDH2, CAT, G6PC1, G6PC3, G6PC2, PGAM1, PGAM2, BPGM, ENO3, 26237.1, ENO1, ENO2, CYP2E1, ALDOA, ALDOC, ALDOB, FBP1, FBP2, GPD2, GAPDH, GAPDHS, GCK, HK1, HK2, HK3, HKDC1, LDHA, LDHB, LDHC, LDHAL6B, LDHAL6A, UEVLD, DLAT, DLD, PDHX, PDHA2, PDHB, PDHA1, PCK1, PCK2, PFKL, PFKM, PFKP, GPI, PGK1, PGK2, MIA3, PKLR, PKM, TMEM54, TPI1, TPI1P2

Subsystem: Glycolysis / Gluconeogenesis